Thermus thermophilus HB8 SEED model (ModelSEED/ProjectNotebooks): Pentose phosphate pathway
Organism: Thermus thermophilus HB8
4 reactions and 4 genes.

1. Sedoheptulose-7-phosphate:D-glyceraldehyde-3-phosphate (rxn01333), EC 2.2.1.2
   Glyceraldehyde3-phosphate + Sedoheptulose7-phosphate <-> D-fructose-6-phosphate + D-Erythrose4-phosphate  (cytosol)
   Genes: peg.1203

2. D-Fructose 6-phosphate:D-glyceraldehyde-3-phosphate glycolaldehyde (rxn00785), EC 2.2.1.1
   D-fructose-6-phosphate + Glyceraldehyde3-phosphate <-> D-Xylulose5-phosphate + D-Erythrose4-phosphate  (cytosol)
   Genes: peg.139

3. D-Ribulose-5-phosphate 3-epimerase (rxn01116), EC 5.1.3.1
   D-Ribulose5-phosphate <-> D-Xylulose5-phosphate  (cytosol)
   Genes: (peg.137) or (peg.1597)

4. Sedoheptulose-7-phosphate:D-glyceraldehyde-3-phosphate (rxn01200), EC 2.2.1.1
   Glyceraldehyde3-phosphate + Sedoheptulose7-phosphate <-> ribose-5-phosphate + D-Xylulose5-phosphate  (cytosol)
   Genes: peg.139

Genes: peg.139, peg.1203, peg.137, peg.1597